CoA synthesis in Escherichia coli KTE163
Subsystem of AGORA2 Escherichia coli KTE163, a genome-scale metabolic model of Escherichia coli KTE163, version 2.01. It holds 13 reactions and 11 genes.

reaction | equation | compartment | EC | gene rule | PMID
r0578: ATP:Pantothenate 4-Phosphotransferase | ATP + pantetheine <-> ADP + H+ + Pantetheine 4-phosphate | cytosol | 2.7.1.33 | 1169396.3.4399_7.peg | -
PTPAT: Phosphopantetheine Adenylyltransferase (Ec 2.7.7.3) | ATP + H+ + Pantetheine 4-phosphate -> Dephospho-CoA + Diphosphate | cytosol | - | 1169396.3.4034_15.peg | -
DPCOAK: Dephospho Coenzyme A Kinase | ATP + Dephospho-CoA -> ADP + CoA + H+ | cytosol | 2.7.1.24 | 1169396.3.136_12.peg | -
2DHPL: 2 dehydropantoate formaldehyde lyase 3 methyl 2 oxobutanoate forming | 2-Dehydropantoate <-> 3-methyl-2-oxobutanoate + formaldehyde | cytosol | - | WKG_RS02140 | -
MOHMT: 3-methyl-2-oxobutanoate hydroxymethyltransferase | 3-methyl-2-oxobutanoate + H2O + 5,10-Methylenetetrahydrofolate -> 2-Dehydropantoate + 5,6,7,8-Tetrahydrofolate | cytosol | 2.1.2.11 | 1169396.3.168.peg | -
DPR: 2-dehydropantoate 2-reductase | 2-Dehydropantoate + H+ + NADPH -> NADP+ + (R)-Pantoate | cytosol | 1.1.1.169 | 1169396.3.523.peg | -
PANTS: pantothenate synthase | beta-alanine + ATP + (R)-Pantoate -> AMP + H+ + (R)-Pantothenate + Diphosphate | cytosol | 6.3.2.1 | 1169396.3.167.peg | -
PNTK: Pantothenate Kinase | ATP + (R)-Pantothenate -> D-4-Phosphopantothenate + ADP + H+ | cytosol | 2.7.1.33 | 1169396.3.4399_7.peg | -
PPNCL3: Phosphopantothenate-Cysteine Ligase | D-4-Phosphopantothenate + ATP + L-cysteine -> N-((R)-4-Phosphopantothenoyl)-L-cysteine + AMP + H+ + Diphosphate | cytosol | 6.3.2.-, 6.3.2.5 | WKG_RS04025 | -
PPCDC: Phosphopantothenoylcysteine Decarboxylase | N-((R)-4-Phosphopantothenoyl)-L-cysteine + H+ -> CO2 + Pantetheine 4-phosphate | cytosol | 4.1.1.36 | 1169396.3.4039.peg | -
r0671: (R)-4-Phosphopantothenate:L-Cysteine Ligase Ec:6.3.2.5 | D-4-Phosphopantothenate + CTP + L-cysteine -> N-((R)-4-Phosphopantothenoyl)-L-cysteine + CMP + H+ + Diphosphate | cytosol | 6.3.2.5 | 1169396.3.4039.peg | -
ACPS1: acyl-carrier protein synthase | apoprotein + CoA -> acyl carrier protein + H+ + adenosine 3,5-bismonophosphate(4-) | cytosol | 2.7.8.7 | WKG_RS09380 | -
ACPpds: [acyl-carrier-protein] phosphodiesterase | acyl carrier protein + H2O -> apoprotein + H+ + Pantetheine 4-phosphate | cytosol | 3.1.4.14 | WKG_RS20925 | -

Genes: WKG_RS02140, WKG_RS09380, WKG_RS20925, 1169396.3.136_12.peg, 1169396.3.523.peg, 1169396.3.168.peg, 1169396.3.167.peg, 1169396.3.4399_7.peg, 1169396.3.4039.peg, WKG_RS04025, 1169396.3.4034_15.peg